Pathway: Fatty acid metabolism - Enterobacter sp. DSM 30060
KEGG pathway ens01212
Organism: Enterobacter sp. DSM 30060 (Prokaryotes > Bacteria > Enterobacteria > Enterobacter)
Projected from a reference pathway through KEGG orthologs, so not all of it need apply to this organism.
Class: Pathway map

## Fatty acid biosynthesis, elongation (module M00083, complete in this genome)
1) Acetyl-[acyl-carrier protein] + Malonyl-[acyl-carrier protein] => Acetoacetyl-[acp]. Acetyl-[acyl-carrier protein] + Malonyl-[acyl-carrier protein] <=> Acetoacetyl-[acp] + CO2 + Acyl-carrier protein (R04355, EC 2.3.1.179, 2.3.1.41). Catalysed by 3-oxoacyl-[acyl-carrier-protein] synthase I: fabB (HWQ15_01085), HWQ15_06690; 3-oxoacyl-[acyl-carrier-protein] synthase II: HWQ15_06705, fabF (HWQ15_16730).
2) Acetoacetyl-[acp] => (3R)-3-Hydroxybutanoyl-[acyl-carrier protein]. (3R)-3-Hydroxybutanoyl-[acyl-carrier protein] + NADP+ <=> Acetoacetyl-[acp] + NADPH + H+ (R04533, EC 1.1.1.100). Catalysed by 3-oxoacyl-[acyl-carrier protein] reductase: fabG (HWQ15_06700), HWQ15_14340, fabG (HWQ15_16720).
3) (3R)-3-Hydroxybutanoyl-[acyl-carrier protein] => But-2-enoyl-[acyl-carrier protein]. (3R)-3-Hydroxybutanoyl-[acyl-carrier protein] <=> But-2-enoyl-[acyl-carrier protein] + H2O (R04428, EC 4.2.1.59). Catalysed by 3-hydroxyacyl-[acyl-carrier protein] dehydratase / trans-2-decenoyl-[acyl-carrier protein] isomerase: fabA (HWQ15_16120); 3-hydroxyacyl-[acyl-carrier-protein] dehydratase: fabZ (HWQ15_12535).
4) But-2-enoyl-[acyl-carrier protein] => Butyryl-[acp]. Butyryl-[acp] + NAD+ <=> But-2-enoyl-[acyl-carrier protein] + NADH + H+ (R04429, EC 1.3.1.9). Catalysed by enoyl-[acyl-carrier protein] reductase I: fabI (HWQ15_20785). Alternatively: Butyryl-[acp] + NADP+ <=> But-2-enoyl-[acyl-carrier protein] + NADPH + H+ (R04430, EC 1.3.1.10). Catalysed by enoyl-[acyl-carrier protein] reductase I: fabI.
5) Butyryl-[acp] + Malonyl-[acyl-carrier protein] => 3-Oxohexanoyl-[acp]. Butyryl-[acp] + Malonyl-[acyl-carrier protein] <=> 3-Oxohexanoyl-[acp] + CO2 + Acyl-carrier protein (R04952, EC 2.3.1.179, 2.3.1.41). Catalysed by 3-oxoacyl-[acyl-carrier-protein] synthase I: fabB, HWQ15_06690; 3-oxoacyl-[acyl-carrier-protein] synthase II: HWQ15_06705, fabF.
6) 3-Oxohexanoyl-[acp] => (3R)-3-Hydroxyhexanoyl-[acyl-carrier protein]. (3R)-3-Hydroxyhexanoyl-[acyl-carrier protein] + NADP+ <=> 3-Oxohexanoyl-[acp] + NADPH + H+ (R04953, EC 1.1.1.100). Catalysed by 3-oxoacyl-[acyl-carrier protein] reductase: fabG, HWQ15_14340.
7) (3R)-3-Hydroxyhexanoyl-[acyl-carrier protein] => trans-Hex-2-enoyl-[acp]. (3R)-3-Hydroxyhexanoyl-[acyl-carrier protein] <=> trans-Hex-2-enoyl-[acp] + H2O (R04954, EC 4.2.1.59). Catalysed by 3-hydroxyacyl-[acyl-carrier protein] dehydratase / trans-2-decenoyl-[acyl-carrier protein] isomerase: fabA; 3-hydroxyacyl-[acyl-carrier-protein] dehydratase: fabZ.
8) trans-Hex-2-enoyl-[acp] => Hexanoyl-[acp]. Hexanoyl-[acp] + NAD+ <=> trans-Hex-2-enoyl-[acp] + NADH + H+ (R04955, EC 1.3.1.9). Catalysed by enoyl-[acyl-carrier protein] reductase I: fabI. Alternatively: Hexanoyl-[acp] + NADP+ <=> trans-Hex-2-enoyl-[acp] + NADPH + H+ (R04956, EC 1.3.1.10). Catalysed by enoyl-[acyl-carrier protein] reductase I: fabI.
9) Hexanoyl-[acp] + Malonyl-[acyl-carrier protein] => 3-Oxooctanoyl-[acp]. Hexanoyl-[acp] + Malonyl-[acyl-carrier protein] <=> 3-Oxooctanoyl-[acp] + CO2 + Acyl-carrier protein (R04957, EC 2.3.1.179, 2.3.1.41). Catalysed by 3-oxoacyl-[acyl-carrier-protein] synthase I: fabB, HWQ15_06690; 3-oxoacyl-[acyl-carrier-protein] synthase II: HWQ15_06705, fabF.
10) 3-Oxooctanoyl-[acp] => (3R)-3-Hydroxyoctanoyl-[acyl-carrier protein]. (3R)-3-Hydroxyoctanoyl-[acyl-carrier protein] + NADP+ <=> 3-Oxooctanoyl-[acp] + NADPH + H+ (R04536, EC 1.1.1.100). Catalysed by 3-oxoacyl-[acyl-carrier protein] reductase: fabG, HWQ15_14340.
11) (3R)-3-Hydroxyoctanoyl-[acyl-carrier protein] => trans-Oct-2-enoyl-[acp]. (3R)-3-Hydroxyoctanoyl-[acyl-carrier protein] <=> trans-Oct-2-enoyl-[acp] + H2O (R04537, EC 4.2.1.59). Catalysed by 3-hydroxyacyl-[acyl-carrier protein] dehydratase / trans-2-decenoyl-[acyl-carrier protein] isomerase: fabA; 3-hydroxyacyl-[acyl-carrier-protein] dehydratase: fabZ.
12) trans-Oct-2-enoyl-[acp] => Octanoyl-[acp]. Octanoyl-[acp] + NAD+ <=> trans-Oct-2-enoyl-[acp] + NADH + H+ (R04958, EC 1.3.1.9). Catalysed by enoyl-[acyl-carrier protein] reductase I: fabI. Alternatively: Octanoyl-[acp] + NADP+ <=> trans-Oct-2-enoyl-[acp] + NADPH + H+ (R04959, EC 1.3.1.10). Catalysed by enoyl-[acyl-carrier protein] reductase I: fabI.
13) Octanoyl-[acp] + Malonyl-[acyl-carrier protein] => 3-Oxodecanoyl-[acp]. Octanoyl-[acp] + Malonyl-[acyl-carrier protein] <=> 3-Oxodecanoyl-[acp] + CO2 + Acyl-carrier protein (R04960, EC 2.3.1.179, 2.3.1.41). Catalysed by 3-oxoacyl-[acyl-carrier-protein] synthase I: fabB, HWQ15_06690; 3-oxoacyl-[acyl-carrier-protein] synthase II: HWQ15_06705, fabF.
14) 3-Oxodecanoyl-[acp] => (3R)-3-Hydroxydecanoyl-[acyl-carrier protein]. (3R)-3-Hydroxydecanoyl-[acyl-carrier protein] + NADP+ <=> 3-Oxodecanoyl-[acp] + NADPH (R04534, EC 1.1.1.100). Catalysed by 3-oxoacyl-[acyl-carrier protein] reductase: fabG, HWQ15_14340.
15) (3R)-3-Hydroxydecanoyl-[acyl-carrier protein] => trans-Dec-2-enoyl-[acp]. (3R)-3-Hydroxydecanoyl-[acyl-carrier protein] <=> trans-Dec-2-enoyl-[acp] + H2O (R04535, EC 4.2.1.59). Catalysed by 3-hydroxyacyl-[acyl-carrier protein] dehydratase / trans-2-decenoyl-[acyl-carrier protein] isomerase: fabA; 3-hydroxyacyl-[acyl-carrier-protein] dehydratase: fabZ.
16) trans-Dec-2-enoyl-[acp] => Decanoyl-[acp]. Decanoyl-[acp] + NAD+ <=> trans-Dec-2-enoyl-[acp] + NADH + H+ (R04961, EC 1.3.1.9). Catalysed by enoyl-[acyl-carrier protein] reductase I: fabI. Alternatively: Decanoyl-[acp] + NADP+ <=> trans-Dec-2-enoyl-[acp] + NADPH + H+ (R04962, EC 1.3.1.10). Catalysed by enoyl-[acyl-carrier protein] reductase I: fabI.
17) Decanoyl-[acp] + Malonyl-[acyl-carrier protein] => 3-Oxododecanoyl-[acp]. Decanoyl-[acp] + Malonyl-[acyl-carrier protein] <=> 3-Oxododecanoyl-[acp] + CO2 + Acyl-carrier protein (R04963, EC 2.3.1.179, 2.3.1.41). Catalysed by 3-oxoacyl-[acyl-carrier-protein] synthase I: fabB, HWQ15_06690; 3-oxoacyl-[acyl-carrier-protein] synthase II: HWQ15_06705, fabF.
18) 3-Oxododecanoyl-[acp] => (3R)-3-Hydroxydodecanoyl-[acyl-carrier protein]. (3R)-3-Hydroxydodecanoyl-[acyl-carrier protein] + NADP+ <=> 3-Oxododecanoyl-[acp] + NADPH + H+ (R04964, EC 1.1.1.100). Catalysed by 3-oxoacyl-[acyl-carrier protein] reductase: fabG, HWQ15_14340.
19) (3R)-3-Hydroxydodecanoyl-[acyl-carrier protein] => trans-Dodec-2-enoyl-[acp]. (3R)-3-Hydroxydodecanoyl-[acyl-carrier protein] <=> trans-Dodec-2-enoyl-[acp] + H2O (R04965, EC 4.2.1.59). Catalysed by 3-hydroxyacyl-[acyl-carrier protein] dehydratase / trans-2-decenoyl-[acyl-carrier protein] isomerase: fabA; 3-hydroxyacyl-[acyl-carrier-protein] dehydratase: fabZ.
20) trans-Dodec-2-enoyl-[acp] => Dodecanoyl-[acyl-carrier protein]. Dodecanoyl-[acyl-carrier protein] + NAD+ <=> trans-Dodec-2-enoyl-[acp] + NADH + H+ (R04724, EC 1.3.1.9). Catalysed by enoyl-[acyl-carrier protein] reductase I: fabI. Alternatively: Dodecanoyl-[acyl-carrier protein] + NADP+ <=> trans-Dodec-2-enoyl-[acp] + NADPH + H+ (R04725, EC 1.3.1.10). Catalysed by enoyl-[acyl-carrier protein] reductase I: fabI.
21) Dodecanoyl-[acyl-carrier protein] + Malonyl-[acyl-carrier protein] => 3-Oxotetradecanoyl-[acp]. Dodecanoyl-[acyl-carrier protein] + Malonyl-[acyl-carrier protein] <=> 3-Oxotetradecanoyl-[acp] + CO2 + Acyl-carrier protein (R04726, EC 2.3.1.179, 2.3.1.41). Catalysed by 3-oxoacyl-[acyl-carrier-protein] synthase I: fabB, HWQ15_06690; 3-oxoacyl-[acyl-carrier-protein] synthase II: HWQ15_06705, fabF.
22) 3-Oxotetradecanoyl-[acp] => (3R)-3-Hydroxytetradecanoyl-[acyl-carrier protein]. (3R)-3-Hydroxytetradecanoyl-[acyl-carrier protein] + NADP+ <=> 3-Oxotetradecanoyl-[acp] + NADPH + H+ (R04566, EC 1.1.1.100). Catalysed by 3-oxoacyl-[acyl-carrier protein] reductase: fabG, HWQ15_14340.
23) (3R)-3-Hydroxytetradecanoyl-[acyl-carrier protein] => trans-Tetradec-2-enoyl-[acp]. (3R)-3-Hydroxytetradecanoyl-[acyl-carrier protein] <=> trans-Tetradec-2-enoyl-[acp] + H2O (R04568, EC 4.2.1.59). Catalysed by 3-hydroxyacyl-[acyl-carrier protein] dehydratase / trans-2-decenoyl-[acyl-carrier protein] isomerase: fabA; 3-hydroxyacyl-[acyl-carrier-protein] dehydratase: fabZ.
24) trans-Tetradec-2-enoyl-[acp] => Tetradecanoyl-[acp]. Tetradecanoyl-[acp] + NAD+ <=> trans-Tetradec-2-enoyl-[acp] + NADH + H+ (R04966, EC 1.3.1.9). Catalysed by enoyl-[acyl-carrier protein] reductase I: fabI. Alternatively: Tetradecanoyl-[acp] + NADP+ <=> trans-Tetradec-2-enoyl-[acp] + NADPH + H+ (R04967, EC 1.3.1.10). Catalysed by enoyl-[acyl-carrier protein] reductase I: fabI.
25) Tetradecanoyl-[acp] + Malonyl-[acyl-carrier protein] => 3-Oxohexadecanoyl-[acp]. Tetradecanoyl-[acp] + Malonyl-[acyl-carrier protein] <=> 3-Oxohexadecanoyl-[acp] + CO2 + Acyl-carrier protein (R04968, EC 2.3.1.179, 2.3.1.41). Catalysed by 3-oxoacyl-[acyl-carrier-protein] synthase I: fabB, HWQ15_06690; 3-oxoacyl-[acyl-carrier-protein] synthase II: HWQ15_06705, fabF.
26) 3-Oxohexadecanoyl-[acp] => (3R)-3-Hydroxypalmitoyl-[acyl-carrier protein]. (3R)-3-Hydroxypalmitoyl-[acyl-carrier protein] + NADP+ <=> 3-Oxohexadecanoyl-[acp] + NADPH + H+ (R04543, EC 1.1.1.100). Catalysed by 3-oxoacyl-[acyl-carrier protein] reductase: fabG, HWQ15_14340.
27) (3R)-3-Hydroxypalmitoyl-[acyl-carrier protein] => trans-Hexadec-2-enoyl-[acp]. (3R)-3-Hydroxypalmitoyl-[acyl-carrier protein] <=> trans-Hexadec-2-enoyl-[acp] + H2O (R04544, EC 4.2.1.59). Catalysed by 3-hydroxyacyl-[acyl-carrier protein] dehydratase / trans-2-decenoyl-[acyl-carrier protein] isomerase: fabA; 3-hydroxyacyl-[acyl-carrier-protein] dehydratase: fabZ.
28) trans-Hexadec-2-enoyl-[acp] => Hexadecanoyl-[acp]. Hexadecanoyl-[acp] + NAD+ <=> trans-Hexadec-2-enoyl-[acp] + NADH + H+ (R04969, EC 1.3.1.9). Catalysed by enoyl-[acyl-carrier protein] reductase I: fabI. Alternatively: Hexadecanoyl-[acp] + NADP+ <=> trans-Hexadec-2-enoyl-[acp] + NADPH + H+ (R04970, EC 1.3.1.10). Catalysed by enoyl-[acyl-carrier protein] reductase I: fabI.

## beta-Oxidation (module M00087, complete in this genome)
1) Palmitoyl-CoA => trans-Hexadec-2-enoyl-CoA. Palmitoyl-CoA + FAD <=> trans-Hexadec-2-enoyl-CoA + FADH2 (R01279, EC 1.3.99.-). Catalysed by acyl-CoA dehydrogenase: HWQ15_12765.
2) trans-Hexadec-2-enoyl-CoA <=> (S)-3-Hydroxyhexadecanoyl-CoA. (S)-3-Hydroxyhexadecanoyl-CoA <=> trans-Hexadec-2-enoyl-CoA + H2O (R04738, EC 4.2.1.17). Catalysed by enoyl-CoA hydratase: HWQ15_18955; 3-hydroxyacyl-CoA dehydrogenase / enoyl-CoA hydratase / 3-hydroxybutyryl-CoA epimerase: fadJ (HWQ15_01135); 3-hydroxyacyl-CoA dehydrogenase / enoyl-CoA hydratase / 3-hydroxybutyryl-CoA epimerase / enoyl-CoA isomerase: fadB (HWQ15_07120).
3) (S)-3-Hydroxyhexadecanoyl-CoA <=> 3-Oxopalmitoyl-CoA. (S)-3-Hydroxyhexadecanoyl-CoA + NAD+ <=> 3-Oxopalmitoyl-CoA + NADH + H+ (R04737, EC 1.1.1.35). Catalysed by 3-hydroxyacyl-CoA dehydrogenase / enoyl-CoA hydratase / 3-hydroxybutyryl-CoA epimerase: fadJ; 3-hydroxyacyl-CoA dehydrogenase / enoyl-CoA hydratase / 3-hydroxybutyryl-CoA epimerase / enoyl-CoA isomerase: fadB.
4) 3-Oxopalmitoyl-CoA <=> Tetradecanoyl-CoA + Acetyl-CoA. Tetradecanoyl-CoA + Acetyl-CoA <=> CoA + 3-Oxopalmitoyl-CoA (R03991, EC 2.3.1.16). Catalysed by acetyl-CoA acyltransferase: fadI (HWQ15_01140), fadA (HWQ15_07125).
5) Tetradecanoyl-CoA => trans-Tetradec-2-enoyl-CoA. Tetradecanoyl-CoA + FAD <=> trans-Tetradec-2-enoyl-CoA + FADH2 (R03990, EC 1.3.99.-). Catalysed by acyl-CoA dehydrogenase: HWQ15_12765.
6) trans-Tetradec-2-enoyl-CoA <=> (S)-3-Hydroxytetradecanoyl-CoA. (S)-3-Hydroxytetradecanoyl-CoA <=> trans-Tetradec-2-enoyl-CoA + H2O (R04740, EC 4.2.1.17). Catalysed by enoyl-CoA hydratase: HWQ15_18955; 3-hydroxyacyl-CoA dehydrogenase / enoyl-CoA hydratase / 3-hydroxybutyryl-CoA epimerase: fadJ; 3-hydroxyacyl-CoA dehydrogenase / enoyl-CoA hydratase / 3-hydroxybutyryl-CoA epimerase / enoyl-CoA isomerase: fadB.
7) (S)-3-Hydroxytetradecanoyl-CoA <=> 3-Oxotetradecanoyl-CoA. (S)-3-Hydroxytetradecanoyl-CoA + NAD+ <=> 3-Oxotetradecanoyl-CoA + NADH (R04739, EC 1.1.1.35). Catalysed by 3-hydroxyacyl-CoA dehydrogenase / enoyl-CoA hydratase / 3-hydroxybutyryl-CoA epimerase: fadJ; 3-hydroxyacyl-CoA dehydrogenase / enoyl-CoA hydratase / 3-hydroxybutyryl-CoA epimerase / enoyl-CoA isomerase: fadB.
8) 3-Oxotetradecanoyl-CoA <=> Lauroyl-CoA + Acetyl-CoA. Lauroyl-CoA + Acetyl-CoA <=> CoA + 3-Oxotetradecanoyl-CoA (R03858, EC 2.3.1.16). Catalysed by acetyl-CoA acyltransferase: fadI, fadA.
9) Lauroyl-CoA => 2-trans-Dodecenoyl-CoA. Lauroyl-CoA + FAD <=> 2-trans-Dodecenoyl-CoA + FADH2 (R03857, EC 1.3.99.-). Catalysed by acyl-CoA dehydrogenase: HWQ15_12765.
10) 2-trans-Dodecenoyl-CoA <=> (S)-3-Hydroxydodecanoyl-CoA. (S)-3-Hydroxydodecanoyl-CoA <=> 2-trans-Dodecenoyl-CoA + H2O (R04170, EC 4.2.1.17). Catalysed by enoyl-CoA hydratase: HWQ15_18955; 3-hydroxyacyl-CoA dehydrogenase / enoyl-CoA hydratase / 3-hydroxybutyryl-CoA epimerase: fadJ; 3-hydroxyacyl-CoA dehydrogenase / enoyl-CoA hydratase / 3-hydroxybutyryl-CoA epimerase / enoyl-CoA isomerase: fadB.
11) (S)-3-Hydroxydodecanoyl-CoA <=> 3-Oxododecanoyl-CoA. (S)-3-Hydroxydodecanoyl-CoA + NAD+ <=> 3-Oxododecanoyl-CoA + NADH + H+ (R04741, EC 1.1.1.35). Catalysed by 3-hydroxyacyl-CoA dehydrogenase / enoyl-CoA hydratase / 3-hydroxybutyryl-CoA epimerase: fadJ; 3-hydroxyacyl-CoA dehydrogenase / enoyl-CoA hydratase / 3-hydroxybutyryl-CoA epimerase / enoyl-CoA isomerase: fadB.
12) 3-Oxododecanoyl-CoA <=> Decanoyl-CoA + Acetyl-CoA. Decanoyl-CoA + Acetyl-CoA <=> CoA + 3-Oxododecanoyl-CoA (R04742, EC 2.3.1.16). Catalysed by acetyl-CoA acyltransferase: fadI, fadA.
13) Decanoyl-CoA => trans-Dec-2-enoyl-CoA. Decanoyl-CoA + FAD <=> trans-Dec-2-enoyl-CoA + FADH2 (R04754, EC 1.3.99.-). Catalysed by acyl-CoA dehydrogenase: HWQ15_12765.
14) trans-Dec-2-enoyl-CoA <=> (S)-Hydroxydecanoyl-CoA. (S)-Hydroxydecanoyl-CoA <=> trans-Dec-2-enoyl-CoA + H2O (R04744, EC 4.2.1.17). Catalysed by enoyl-CoA hydratase: HWQ15_18955; 3-hydroxyacyl-CoA dehydrogenase / enoyl-CoA hydratase / 3-hydroxybutyryl-CoA epimerase: fadJ; 3-hydroxyacyl-CoA dehydrogenase / enoyl-CoA hydratase / 3-hydroxybutyryl-CoA epimerase / enoyl-CoA isomerase: fadB.
15) (S)-Hydroxydecanoyl-CoA <=> 3-Oxodecanoyl-CoA. Reaction R04743. No gene is listed for this step.
16) 3-Oxodecanoyl-CoA <=> Octanoyl-CoA + Acetyl-CoA. Octanoyl-CoA + Acetyl-CoA <=> CoA + 3-Oxodecanoyl-CoA (R03778, EC 2.3.1.16). Catalysed by acetyl-CoA acyltransferase: fadI, fadA.
17) Octanoyl-CoA => trans-Oct-2-enoyl-CoA. Octanoyl-CoA + FAD <=> trans-Oct-2-enoyl-CoA + FADH2 (R03777, EC 1.3.99.-). Catalysed by acyl-CoA dehydrogenase: HWQ15_12765.
18) trans-Oct-2-enoyl-CoA <=> (S)-3-Hydroxyoctanoyl-CoA. (S)-3-Hydroxyoctanoyl-CoA <=> trans-Oct-2-enoyl-CoA + H2O (R04746, EC 4.2.1.17). Catalysed by enoyl-CoA hydratase: HWQ15_18955; 3-hydroxyacyl-CoA dehydrogenase / enoyl-CoA hydratase / 3-hydroxybutyryl-CoA epimerase: fadJ; 3-hydroxyacyl-CoA dehydrogenase / enoyl-CoA hydratase / 3-hydroxybutyryl-CoA epimerase / enoyl-CoA isomerase: fadB.
19) (S)-3-Hydroxyoctanoyl-CoA <=> 3-Oxooctanoyl-CoA. (S)-3-Hydroxyoctanoyl-CoA + NAD+ <=> 3-Oxooctanoyl-CoA + NADH + H+ (R04745, EC 1.1.1.35). Catalysed by 3-hydroxyacyl-CoA dehydrogenase / enoyl-CoA hydratase / 3-hydroxybutyryl-CoA epimerase: fadJ; 3-hydroxyacyl-CoA dehydrogenase / enoyl-CoA hydratase / 3-hydroxybutyryl-CoA epimerase / enoyl-CoA isomerase: fadB.
20) 3-Oxooctanoyl-CoA <=> Hexanoyl-CoA + Acetyl-CoA. Hexanoyl-CoA + Acetyl-CoA <=> CoA + 3-Oxooctanoyl-CoA (R04747, EC 2.3.1.16). Catalysed by acetyl-CoA acyltransferase: fadI, fadA.
21) Hexanoyl-CoA => trans-Hex-2-enoyl-CoA. Hexanoyl-CoA + FAD <=> trans-Hex-2-enoyl-CoA + FADH2 (R04751, EC 1.3.99.-). Catalysed by acyl-CoA dehydrogenase: HWQ15_12765.
22) trans-Hex-2-enoyl-CoA <=> (S)-Hydroxyhexanoyl-CoA. (S)-Hydroxyhexanoyl-CoA <=> trans-Hex-2-enoyl-CoA + H2O (R04749, EC 4.2.1.17). Catalysed by enoyl-CoA hydratase: HWQ15_18955; 3-hydroxyacyl-CoA dehydrogenase / enoyl-CoA hydratase / 3-hydroxybutyryl-CoA epimerase: fadJ; 3-hydroxyacyl-CoA dehydrogenase / enoyl-CoA hydratase / 3-hydroxybutyryl-CoA epimerase / enoyl-CoA isomerase: fadB.
23) (S)-Hydroxyhexanoyl-CoA <=> 3-Oxohexanoyl-CoA. (S)-Hydroxyhexanoyl-CoA + NAD+ <=> 3-Oxohexanoyl-CoA + NADH + H+ (R04748, EC 1.1.1.35). Catalysed by 3-hydroxyacyl-CoA dehydrogenase / enoyl-CoA hydratase / 3-hydroxybutyryl-CoA epimerase: fadJ; 3-hydroxyacyl-CoA dehydrogenase / enoyl-CoA hydratase / 3-hydroxybutyryl-CoA epimerase / enoyl-CoA isomerase: fadB.
24) 3-Oxohexanoyl-CoA <=> Butanoyl-CoA + Acetyl-CoA. Acetyl-CoA + Butanoyl-CoA <=> CoA + 3-Oxohexanoyl-CoA (R01177, EC 2.3.1.16, 2.3.1.9). Catalysed by acetyl-CoA C-acetyltransferase: HWQ15_03655; acetyl-CoA acyltransferase: fadI, fadA.
25) Butanoyl-CoA <=> Crotonoyl-CoA. Butanoyl-CoA + FAD <=> FADH2 + Crotonoyl-CoA (R01175, EC 1.3.99.-). Catalysed by acyl-CoA dehydrogenase: HWQ15_12765.
26) Crotonoyl-CoA <=> (S)-3-Hydroxybutanoyl-CoA. (S)-3-Hydroxybutanoyl-CoA <=> Crotonoyl-CoA + H2O (R03026, EC 4.2.1.17). Catalysed by enoyl-CoA hydratase: HWQ15_18955; 3-hydroxyacyl-CoA dehydrogenase / enoyl-CoA hydratase / 3-hydroxybutyryl-CoA epimerase: fadJ; 3-hydroxyacyl-CoA dehydrogenase / enoyl-CoA hydratase / 3-hydroxybutyryl-CoA epimerase / enoyl-CoA isomerase: fadB.
27) (S)-3-Hydroxybutanoyl-CoA <=> Acetoacetyl-CoA. (S)-3-Hydroxybutanoyl-CoA + NAD+ <=> Acetoacetyl-CoA + NADH + H+ (R01975, EC 1.1.1.35). Catalysed by 3-hydroxyacyl-CoA dehydrogenase / enoyl-CoA hydratase / 3-hydroxybutyryl-CoA epimerase: fadJ; 3-hydroxyacyl-CoA dehydrogenase / enoyl-CoA hydratase / 3-hydroxybutyryl-CoA epimerase / enoyl-CoA isomerase: fadB.
28) Acetoacetyl-CoA <=> Acetyl-CoA. 2 Acetyl-CoA <=> CoA + Acetoacetyl-CoA (R00238, EC 2.3.1.16, 2.3.1.9). Catalysed by acetyl-CoA C-acetyltransferase: HWQ15_03655; acetyl-CoA acyltransferase: fadI, fadA.

## Fatty acid biosynthesis, initiation (module M00082, complete in this genome)
1) Acetyl-CoA => Malonyl-CoA. ATP + Acetyl-CoA + HCO3- <=> ADP + Orthophosphate + Malonyl-CoA (R00742, EC 6.4.1.2). Catalysed by acetyl-CoA carboxylase, biotin carboxylase subunit: accC (HWQ15_05685); acetyl-CoA carboxylase carboxyl transferase subunit alpha: accA (HWQ15_12560); acetyl-CoA carboxylase carboxyl transferase subunit beta: accD (HWQ15_01050); acetyl-CoA carboxylase biotin carboxyl carrier protein: accB (HWQ15_05680).
2) Malonyl-CoA => Malonyl-[acyl-carrier protein]. Malonyl-CoA + Acyl-carrier protein <=> CoA + Malonyl-[acyl-carrier protein] (R01626, EC 2.3.1.39). Catalysed by [acyl-carrier-protein] S-malonyltransferase: fabD (HWQ15_16715).
3) From the substrate of step 1: Acetyl-CoA => Acetyl-[acyl-carrier protein]. Reaction R01624. No gene is listed for this step.
4) Acetyl-[acyl-carrier protein] + Malonyl-[acyl-carrier protein] => Acetoacetyl-[acp]. Reaction R04355 (fabB, HWQ15_06690, HWQ15_06705, fabF), as in step 1 of module M00083.
- Alternative to steps 3-4: Acetyl-CoA + Malonyl-[acyl-carrier protein] => Acetoacetyl-[acp]. Acetyl-CoA + Malonyl-[acyl-carrier protein] <=> Acetoacetyl-[acp] + CoA + CO2 (R10707, EC 2.3.1.180). Catalysed by 3-oxoacyl-[acyl-carrier-protein] synthase III: HWQ15_16710.

## Further reactions
- Hexadecanoic acid => Palmitoyl-CoA. ATP + Hexadecanoic acid + CoA <=> AMP + Palmitoyl-CoA + Diphosphate (R01280, EC 6.2.1.3). Catalysed by long-chain-fatty-acid---CoA ligase: fadD (HWQ15_21545).
- Hexadecanoyl-[acp] => 3-Oxostearoyl-[acp]. Hexadecanoyl-[acp] + Malonyl-[acyl-carrier protein] <=> 3-Oxostearoyl-[acp] + Acyl-carrier protein + CO2 (R07762, EC 2.3.1.179, 2.3.1.41). Catalysed by 3-oxoacyl-[acyl-carrier-protein] synthase I: fabB, HWQ15_06690; 3-oxoacyl-[acyl-carrier-protein] synthase II: HWQ15_06705, fabF.
- 3-Oxostearoyl-[acp] => (3R)-3-Hydroxyoctadecanoyl-[acyl-carrier protein]. 3-Oxostearoyl-[acp] + NADPH + H+ <=> (3R)-3-Hydroxyoctadecanoyl-[acyl-carrier protein] + NADP+ (R07763, EC 1.1.1.100). Catalysed by 3-oxoacyl-[acyl-carrier protein] reductase: fabG, HWQ15_14340.
- (3R)-3-Hydroxyoctadecanoyl-[acyl-carrier protein] => (2E)-Octadecenoyl-[acp]. (3R)-3-Hydroxyoctadecanoyl-[acyl-carrier protein] <=> (2E)-Octadecenoyl-[acp] + H2O (R07764, EC 2.3.1.-, 4.2.1.-). Catalysed by 3-hydroxyacyl-[acyl-carrier-protein] dehydratase: fabZ.
- (2E)-Octadecenoyl-[acp] => Octadecanoyl-[acyl-carrier protein]. (2E)-Octadecenoyl-[acp] + NADH + H+ <=> Octadecanoyl-[acyl-carrier protein] + NAD+ (R07765, EC 1.3.1.9). Catalysed by enoyl-[acyl-carrier protein] reductase I: fabI.

## Modules complete in this genome
- beta-Oxidation, acyl-CoA synthesis (M00086)
- Fatty acid biosynthesis, initiation (M00082)
- Fatty acid biosynthesis, elongation (M00083)
- beta-Oxidation (M00087)
